MetaCyc:starch biosynthesis in Arabidopsis thaliana
Subsystem of Model Exported from COBRA Toolbox (emilpaulitz/PCM), a genome-scale metabolic model of Arabidopsis thaliana. It holds 3 reactions and 11 genes.

1. alpha-D-Glucose 6-phosphate ketol-isomerase (R02740), EC 5.3.1.9
   alpha-D-Glucose 6-phosphate <=> D-Fructose 6-phosphate  (chloroplast)
   Genes: LOC103722295

2. Phosphoglucomutase (PGM_h), EC 5.4.2.2
   beta-D-glucose 6-phosphate <=> Glucose 1-phosphate  (chloroplast)
   Genes: lcl_NC_052399.1_prot_XP_008775517.2_1246 or lcl_NC_052399.1_prot_XP_008775523.1_1245 or lcl_NC_052400.1_prot_XP_038986088.1_1265

3. G1P adenylyltransferase (AGPase_h), EC 2.7.7.27
   Adenosine 5-triphosphate + H+, proton + Glucose 1-phosphate => Diphosphate, Pyrophosphate + ADP-Glucose  (chloroplast)
   Genes: (APS2 [At1g05610] and APL2 [At1g27680]) or (APS2 [At1g05610] and APL4 [At2g21590]) or (APS2 [At1g05610] and APL3 [At4g39210]) or (APS2 [At1g05610] and APL1 [At5g19220]) or (APL2 [At1g27680] and (lcl_NC_052392.1_prot_XP_008794735.2_1062 or lcl_NC_052398.1_prot_XP_008782989.2_460)) or (APL4 [At2g21590] and (lcl_NC_052392.1_prot_XP_008794735.2_1062 or lcl_NC_052398.1_prot_XP_008782989.2_460)) or (APL3 [At4g39210] and (lcl_NC_052392.1_prot_XP_008794735.2_1062 or lcl_NC_052398.1_prot_XP_008782989.2_460)) or (APL1 [At5g19220] and (lcl_NC_052392.1_prot_XP_008794735.2_1062 or lcl_NC_052398.1_prot_XP_008782989.2_460))

Genes: LOC103722295, lcl_NC_052399.1_prot_XP_008775517.2_1246, lcl_NC_052399.1_prot_XP_008775523.1_1245, lcl_NC_052400.1_prot_XP_038986088.1_1265, APS2, APL2, APL4, APL3, APL1, lcl_NC_052392.1_prot_XP_008794735.2_1062, lcl_NC_052398.1_prot_XP_008782989.2_460